Lactobacillus reuteri strain 601f (Tjmoutinho/Lactobacillus): Tryptophan metabolism
Organism: Limosilactobacillus reuteri
3 reactions and 2 genes.
The model file names no subsystems; reactions are grouped by the subsystem or pathway that their identifiers have in BiGG, VMH, KEGG or MetaCyc, so a group may be only a fragment of its pathway.

- H2O + NADP + 5-(2'-Formylethyl)-4,6-dihydroxypicolinate ⇌ NADPH + 2 H+ + 5-(2'-Carboxyethyl)-4,6-dihydroxypicolinate in the cytosol. rxn03366 (EC 1.2.1.-), encoded by 1598_._322_._peg_._2283.
- H2O + NAD + 5-(2'-Formylethyl)-4,6-dihydroxypicolinate ⇌ NADH + 2 H+ + 5-(2'-Carboxyethyl)-4,6-dihydroxypicolinate in the cytosol. rxn03365 (EC 1.2.1.-), encoded by 1598_._322_._peg_._2283.
- H2O + Indole-3-acetamide → NH3 + Indoleacetate in the cytosol. Indole-3-acetamide amidohydrolase (EC 3.5.1.4), encoded by 1598_._322_._peg_._413.

Genes: 1598_._322_._peg_._2283, 1598_._322_._peg_._413